L-Ndelta-acetylornithine biosynthesis in an organism or community that the file does not name
Subsystem of Andres (Talon-Jost/SynCom), a genome-scale metabolic model of an organism or community that the file does not name. It holds 9 reactions and 15 genes.

1. L-Arginine amidinohydrolase (rxn00394_c0), EC 3.5.3.1
   H2O + L-Arginine -> Urea + Ornithine  (cytosol)

2. L-Ornithine:2-oxo-acid aminotransferase (rxn00467_c0), EC 2.6.1.13
   2-Oxoglutarate + Ornithine <-> L-Glutamate + L-Glutamate5-semialdehyde  (cytosol)
   Genes: gnl_DSMZ_unitig_0_quiver_consensus_242354_243622

3. ATP:L-glutamate 5-phosphotransferase (rxn00179_c0), EC 2.7.2.11
   ATP + L-Glutamate <-> ADP + L-Glutamyl 5-phosphate  (cytosol)
   Genes: gnl_DSMZ_unitig_0_quiver_consensus_6078762_6077647

4. L-glutamate-5-semialdehyde:NADP+ 5-oxidoreductase (phosphorylating) (rxn02373_c0), EC 1.2.1.41
   H+ + NADPH + L-Glutamyl 5-phosphate -> Phosphate + NADP + L-Glutamate5-semialdehyde  (cytosol)
   Genes: gnl_DSMZ_unitig_0_quiver_consensus_6220173_6218920

5. L-glutamate 5-semialdehyde dehydratase (spontaneous) (rxn02374_c0)
   L-Glutamate5-semialdehyde -> H2O + H+ + 1-Pyrroline-5-carboxylate  (cytosol)

6. L-ornithine:2-oxoglutarate aminotransferase (rxn00468_c0), EC 2.6.1.13
   2-Oxoglutarate + Ornithine -> H2O + H+ + L-Glutamate + 3,4-Dihydro-2H-Pyrrole-2-carboxylate  (cytosol)
   Genes: gnl_DSMZ_unitig_0_quiver_consensus_242354_243622

7. (S)-4-Amino-5-oxopentanoate:NADP+ 5-oxidoreductase (rxn02990_c0), EC 1.2.1.41
   NADPH + L-Glutamyl 1-phosphate -> Phosphate + NADP + L-Glutamate1-semialdehyde  (cytosol)
   Genes: gnl_DSMZ_unitig_0_quiver_consensus_6220173_6218920

8. L-erythro-4-Hydroxyglutamate:NAD+ oxidoreductase (rxn03424_c0), EC 1.5.5.2
   2 H+ + NADH + 4-Hydroxy-L-glutamate <-> H2O + NAD + L-4-Hydroxyglutamatesemialdehyde  (cytosol)
   Genes: gnl_DSMZ_unitig_0_quiver_consensus_1266793_1265372 or gnl_DSMZ_unitig_0_quiver_consensus_1271596_1270181 or gnl_DSMZ_unitig_0_quiver_consensus_240730_242166 or gnl_DSMZ_unitig_0_quiver_consensus_3474543_3475964 or gnl_DSMZ_unitig_0_quiver_consensus_3929091_3930473 or gnl_DSMZ_unitig_0_quiver_consensus_398736_397288 or gnl_DSMZ_unitig_0_quiver_consensus_4062040_4060589 or gnl_DSMZ_unitig_0_quiver_consensus_4339098_4340540 or gnl_DSMZ_unitig_0_quiver_consensus_5575875_5574460 or gnl_DSMZ_unitig_0_quiver_consensus_582488_578565 or gnl_DSMZ_unitig_0_quiver_consensus_6529508_6530965

9. proline oxidase (rxn13741_c0), EC 1.5.5.2
   L-Proline + Ubiquinone-8 -> H+ + 1-Pyrroline-5-carboxylate + Ubiquinol-8  (cytosol)
   Genes: gnl_DSMZ_unitig_0_quiver_consensus_582488_578565 or gnl_DSMZ_unitig_0_quiver_consensus_6607469_6608284

Genes: gnl_DSMZ_unitig_0_quiver_consensus_6078762_6077647, gnl_DSMZ_unitig_0_quiver_consensus_242354_243622, gnl_DSMZ_unitig_0_quiver_consensus_6220173_6218920, gnl_DSMZ_unitig_0_quiver_consensus_1266793_1265372, gnl_DSMZ_unitig_0_quiver_consensus_1271596_1270181, gnl_DSMZ_unitig_0_quiver_consensus_240730_242166, gnl_DSMZ_unitig_0_quiver_consensus_3474543_3475964, gnl_DSMZ_unitig_0_quiver_consensus_3929091_3930473, gnl_DSMZ_unitig_0_quiver_consensus_398736_397288, gnl_DSMZ_unitig_0_quiver_consensus_4062040_4060589, gnl_DSMZ_unitig_0_quiver_consensus_4339098_4340540, gnl_DSMZ_unitig_0_quiver_consensus_5575875_5574460, gnl_DSMZ_unitig_0_quiver_consensus_582488_578565, gnl_DSMZ_unitig_0_quiver_consensus_6529508_6530965, gnl_DSMZ_unitig_0_quiver_consensus_6607469_6608284